Ubiquinone and other terpenoid-quinone biosynthesis in an organism or community that the file does not name
Subsystem of bin36.mdl (vicru93/Community-scale-metabolic-modelling-in-AD), a genome-scale metabolic model of an organism or community that the file does not name. It holds 13 reactions and 8 genes.
The model file names no subsystems; reactions are grouped by the subsystem or pathway that their identifiers have in BiGG, VMH, KEGG or MetaCyc, so a group may be only a fragment of its pathway.

1. L-Tyrosine:2-oxoglutarate aminotransferase (rxn00527_c0), EC 2.6.1.9, 2.6.1.57, 2.6.1.1, 2.6.1.5
   2-Oxoglutarate + L-Tyrosine <-> L-Glutamate + p-hydroxyphenylpyruvate  (cytosol)
   Genes: (bin36.fa_assembly.RAST.CDS.2363_mRNA and bin36.fa_assembly.RAST.CDS.422_mRNA and bin36.fa_assembly.RAST.CDS.2363 and bin36.fa_assembly.RAST.CDS.422) or (bin36.fa_assembly.RAST.CDS.562_mRNA and bin36.fa_assembly.RAST.CDS.562) or (bin36.fa_assembly.RAST.CDS.1351_mRNA and bin36.fa_assembly.RAST.CDS.1351)
   Rhea 15096; KEGG R00734; MetaNetX MNXR105000

2. rxn03397_c0, EC 2.1.1.201
   2-Octaprenyl-6-methoxy-1,4-benzoquinone + S-Adenosyl-L-methionine -> 2-Octaprenyl-3-methyl-6-methoxy-1,4-benzoquinone + S-Adenosyl-homocysteine + H+  (cytosol)
   Rhea 27775, 44755; KEGG R04990; MetaNetX MNXR105158

3. 2-Octaprenyl-3-methyl-6-methoxy-1,4-benzoquinone ,NADPH2:oxygen oxidoreductase (rxn04139_c0), EC 1.14.13.-
   NADPH + O2 + H+ + 2-Octaprenyl-3-methyl-6-methoxy-1,4-benzoquinone -> H2O + NADP + 2-Octaprenyl-3-methyl-5-hydroxy-6-methoxy-1,4-benzoquinone  (cytosol)
   KEGG R06146; MetaNetX MNXR110037

4. 3-demethylubiquinone-9 3-o-methyltransferase (rxn11946_c0), EC 2.1.1.64
   2-Octaprenyl-3-methyl-5-hydroxy-6-methoxy-1,4-benzoquinone + S-Adenosyl-L-methionine -> S-Adenosyl-homocysteine + H+ + Ubiquinone-8  (cytosol)
   Rhea 28680; KEGG R05614; MetaNetX MNXR109714

5. chorismate pyruvate-lyase (4-hydroxybenzoate-forming) (rxn00966_c0), EC 4.1.3.40
   Chorismate -> 4-Hydroxybenzoate + Pyruvate  (cytosol)
   Rhea 16508, 16506; KEGG R01302; MetaNetX MNXR96711

6. all-trans-octaprenyl-diphosphate:4-hydroxybenzoate 3-octaprenyltransferase (rxn03893_c0), EC 2.5.1.-, 2.5.1.39
   4-Hydroxybenzoate + Farnesylfarnesylgeraniol -> 3-Octaprenyl-4-hydroxybenzoate + PPi + H+  (cytosol)
   Rhea 27785, 27783; KEGG R05615; MetaNetX MNXR100566

7. 3-octaprenyl-4-hydroxybenzoate carboxy-lyase (rxn03393_c0), EC 4.1.1.-
   H+ + 3-Octaprenyl-4-hydroxybenzoate -> CO2 + 2-Octaprenylphenol  (cytosol)
   Rhea 27781, 27779; KEGG R04986; MetaNetX MNXR102201

8. Chorismate hydroxymutase (rxn01258_c0), EC 5.4.4.2, 5.4.99.6
   Chorismate -> Isochorismate  (cytosol)
   Rhea 18988; KEGG R01717; MetaNetX MNXR100784

9. 2-succinyl-5-enolpyruvyl-6-hydroxy-3-cyclohexene-1-carboxylate synthase (rxn11702_c0), EC 2.2.1.9
   Isochorismate + 2-Oxoglutarate + H+ -> CO2 + 2-Succinyl-5-enolpyruvyl-6-hydroxy-3-cyclohexene-1-carboxylate  (cytosol)
   Rhea 25594, 25596; KEGG R08165; MetaNetX MNXR115179, MNXR104329

10. 2-succinyl-6-hydroxy-2,4-cyclohexadiene-1-carboxylate synthase (rxn11703_c0), EC 4.2.99.20
   2-Succinyl-5-enolpyruvyl-6-hydroxy-3-cyclohexene-1-carboxylate -> SHCHC + Pyruvate  (cytosol)
   Rhea 25598, 25600; KEGG R08166; MetaNetX MNXR111742, MNXR122756

11. (1R,6R)-6-hydroxy-2-succinylcyclohexa-2,4-diene-1-carboxylate hydrolyase (2-succinylbenzoate-forming) (rxn02832_c0), EC 4.2.1.113
   SHCHC -> H2O + Succinylbenzoate  (cytosol)
   Rhea 10199, 10197; KEGG R04031; MetaNetX MNXR108605

12. O-Succinylbenzoate:CoA ligase (AMP-forming) (rxn02831_c0), EC 6.2.1.26
   Succinylbenzoate + ATP + CoA -> PPi + AMP + H+ + Succinylbenzoyl-CoA  (cytosol)
   Rhea 17010, 17012; KEGG R04030; MetaNetX MNXR142014, MNXR104612

13. S-adenosyl-L-methionine:3-(all-trans-octaprenyl)benzene-1,2-diol 2-O-methyltransferase (rxn03395_c0), EC 2.1.1.222
   S-Adenosyl-L-methionine + 2-Octaprenyl-6-hydroxyphenol -> S-Adenosyl-homocysteine + H+ + 2-Octaprenyl-6-methoxyphenol  (cytosol)
   Rhea 27773, 27771; KEGG R04988; MetaNetX MNXR102170

Genes: bin36.fa_assembly.RAST.CDS.2363_mRNA, bin36.fa_assembly.RAST.CDS.422_mRNA, bin36.fa_assembly.RAST.CDS.2363, bin36.fa_assembly.RAST.CDS.422, bin36.fa_assembly.RAST.CDS.562_mRNA, bin36.fa_assembly.RAST.CDS.562, bin36.fa_assembly.RAST.CDS.1351_mRNA, bin36.fa_assembly.RAST.CDS.1351